One subsystem of GFM_MEintmetabat3163_SEED_model (celawson87/reverseEcology), a genome-scale metabolic model of an organism or community that the file does not name: 5 reactions and 3 genes.
The model file names no subsystems; reactions are grouped by the subsystem or pathway that their identifiers have in BiGG, VMH, KEGG or MetaCyc, so a group may be only a fragment of its pathway.

- UDP-N-acetylmuramoyl-L-alanyl-D-glutamyl-6-carboxy-L-lysyl-D-alanyl- D-alanine + Undecaprenylphosphate <-> Undecaprenyl-diphospho-N-acetylmuramoyl-L-alanyl-D-glutamyl-meso-2-6-diaminopimeloyl-D-alanyl-D-alanine + UMP in the cytosol_0. UDPMurAc(oyl-L-Ala-D-gamma-Glu-L-Lys-D-Ala-D-Ala):undecaprenyl- (EC 2.7.8.13), encoded by kb|g.236116.CDS.1464.
- UDPMurAc(oyl-L-Ala-D-gamma-Glu-L-Lys-D-Ala-D-Ala) + Undecaprenylphosphate <-> UMP + MurAc(oyl-L-Ala-D-gamma-Glu-L-Lys-D-Ala-D-Ala)-diphospho- undecaprenol in the cytosol_0. UDPMurAc(oyl-L-Ala-D-gamma-Glu-L-Lys-D-Ala-D-Ala):undecaprenyl- (EC 2.7.8.13), encoded by kb|g.236116.CDS.1464.
- MurAc(oyl-L-Ala-D-gamma-Glu-L-Lys-D-Ala-D-Ala)-diphospho- undecaprenol + UDP-N-acetylglucosamine <-> UDP + Undecaprenyl-diphospho-N-acetylmuramoyl-(N-acetylglucosamine)-L-alanyl-gamma-D-glutamyl-L-lysyl-D-alanyl-D-alanine in the cytosol_0. UDP-N-acetylglucosamine-N-acetylmuramyl-(pentapeptide)pyrophosphoryl-undecaprenol N-acetylglucosamine transferase (EC 2.4.1.227), encoded by kb|g.236116.CDS.1461.
- ATP + NH3 + Undecaprenyl-diphospho-N-acetylmuramoyl-(N-acetylglucosamine)-L-alanyl-gamma-D-glutamyl-L-lysyl-D-alanyl-D-alanine -> H+ + Phosphate + Undecaprenyl-diphospho-N-acetylmuramoyl-(N-acetylglucosamine)-L-alanyl-D-isoglutaminyl-L-lysyl-D-alanyl-D-alanine + ADP in the cytosol_0. Undecaprenyl-diphospho-N-acetylmuramoyl-(N-acetylglucosamine)- (EC 6.3.1.2), encoded by kb|g.236116.CDS.1097.
- Undecaprenyl-diphospho-N-acetylmuramoyl-L-alanyl-D-glutamyl-meso-2-6-diaminopimeloyl-D-alanyl-D-alanine + UDP-N-acetylglucosamine <-> UDP + Undecaprenyl-diphospho-N-acetylmuramoyl--N-acetylglucosamine-L-ala-D-glu-meso-2-6-diaminopimeloyl-D-ala-D-ala in the cytosol_0. UDP-N-acetylglucosamine-N-acetylmuramyl-(pentapeptide)pyrophosphoryl-undecaprenol N-acetylglucosamine transferase (EC 2.4.1.227), encoded by kb|g.236116.CDS.1461.

Subsystem: Peptidoglycan biosynthesis